Path2Models BMID000000141854: N-Glycan biosynthesis
Organism: Bacillus anthracis (strain A0248)
1 reaction and 1 gene.
The model assigns no subsystems; reactions are grouped by the KEGG pathway of their KEGG reaction, so a group may be only a fragment of its pathway. Arrows are two-way because the pipeline did not curate directions.

1. GDPmannose:dolichyl-phosphate O-beta-D-mannosyltransferase, EC 2.4.1.83
   H(+) + GDP-alpha-D-mannose + Dolichyl phosphate ⇌ Dolichyl phosphate D-mannose + GDP(2-)  (intracellular)
   Genes: BAA_5713